Path2Models BMID000000140960: Taurine and hypotaurine metabolism
Organism: Streptococcus pneumoniae serotype 19F (strain G54)
4 reactions and 6 genes.
The model assigns no subsystems; reactions are grouped by the KEGG pathway of their KEGG reaction, so a group may be only a fragment of its pathway. Arrows are two-way because the pipeline did not curate directions.

1. acetyl-CoA:phosphate acetyltransferase, EC 2.3.1.8
   CoA + acetyl phosphate(2-) ⇌ acetyl-CoA(4-) + phosphate  (intracellular)
   Genes: SPG_1020 or MetaCyc_GCA3_1020_MONOMER
   KEGG R00230

2. ATP:acetate phosphotransferase, EC 2.7.2.1, 2.7.2.15
   acetyl phosphate(2-) + ADP ⇌ acetate + ATP  (intracellular)
   Genes: SPG_1958 or MetaCyc_GCA3_1956_MONOMER
   KEGG R00315

3. L-glutamate:NAD+ oxidoreductase (deaminating), EC 1.4.1.2, 1.4.1.3, 1.4.1.4
   H2O + NAD(+) + L-glutamate ⇌ H(+) + NADH(2-) + NH4(+) + 2-oxoglutarate  (intracellular)
   Genes: SPG_1197
   KEGG R00243

4. L-Alanine:NAD+ oxidoreductase (deaminating), EC 1.4.1.1
   H2O + L-alanine zwitterion + NAD(+) ⇌ H(+) + NADH(2-) + NH4(+) + pyruvate  (intracellular)
   Genes: SPG_1896
   KEGG R00396

Genes: SPG_1020, MetaCyc_GCA3_1020_MONOMER, SPG_1958, MetaCyc_GCA3_1956_MONOMER, SPG_1197, SPG_1896